One subsystem of Psychrobacter_sp_S40_bc35_testmultiplegenomes (TheMEMOLab/SalmonMicrobialGenomeAtlas_SMGA), a genome-scale metabolic model of an organism or community that the file does not name: 11 reactions and 16 genes.
The model file names no subsystems; reactions are grouped by the subsystem or pathway that their identifiers have in BiGG, VMH, KEGG or MetaCyc, so a group may be only a fragment of its pathway.

- Acetyl-CoA + Propanoyl-CoA <=> CoA + 2-Methyl-3-acetoacetyl-CoA in the cytosol. acetyl CoA propanoyl CoA 2 C acetyltransferase (EC 2.3.1.16, 2.3.1.9), encoded by Psychrobacter_sp._S40_bc35__testmultiplegenomes.RAST.CDS.1917 or Psychrobacter_sp._S40_bc35__testmultiplegenomes.RAST.CDS.2857 or Psychrobacter_sp._S40_bc35__testmultiplegenomes.RAST.CDS.614 or Psychrobacter_sp._S40_bc35__testmultiplegenomes.RAST.CDS.1388.
- NAD+ + (S)-3-Hydroxy-2-methylbutyryl-CoA <=> H+ + NADH + 2-Methyl-3-acetoacetyl-CoA in the cytosol. 2S 3S 3 hydroxy 2 methylbutanoyl CoA NAD plus oxidoreductase (EC 1.1.1.178, 1.1.1.35), encoded by Psychrobacter_sp._S40_bc35__testmultiplegenomes.RAST.CDS.1918 and (Psychrobacter_sp._S40_bc35__testmultiplegenomes.RAST.CDS.2280 or Psychrobacter_sp._S40_bc35__testmultiplegenomes.RAST.CDS.1918 or Psychrobacter_sp._S40_bc35__testmultiplegenomes.RAST.CDS.616).
- 2-Oxoglutarate + L-Leucine <=> L-Glutamate + 4-Methyl-2-oxopentanoate in the cytosol. L Leucine 2 oxoglutarate aminotransferase (EC 2.6.1.42, 2.6.1.6, 2.6.1.67), encoded by Psychrobacter_sp._S40_bc35__testmultiplegenomes.RAST.CDS.2711.
- 2-Oxoglutarate + L-Valine <=> L-Glutamate + 3-Methyl-2-oxobutanoate in the cytosol. L Valine 2 oxoglutarate aminotransferase (EC 2.6.1.42, 2.6.1.6), encoded by Psychrobacter_sp._S40_bc35__testmultiplegenomes.RAST.CDS.2711.
- 2-Oxoglutarate + L-Isoleucine <=> L-Glutamate + (S)-3-Methyl-2-oxopentanoate in the cytosol. L Isoleucine 2 oxoglutarate aminotransferase (EC 2.6.1.42), encoded by Psychrobacter_sp._S40_bc35__testmultiplegenomes.RAST.CDS.2711.
- Hydroxymethylglutaryl CoA <=> H2O + 3-Methylglutaconyl-CoA in the cytosol. S 3 Hydroxy 3 methylglutaryl CoA hydro lyase trans 3 methylglutaconyl CoA forming (EC 4.2.1.18), encoded by Psychrobacter_sp._S40_bc35__testmultiplegenomes.RAST.CDS.1468.
- FADH2 + 3-Methylbut-2-enoyl-CoA => H+ + FAD + Isovaleryl-CoA in the cytosol. 3 methylbutanoyl CoA acceptor 2 3 oxidoreductase (EC 1.3.8.4, 1.3.99.10, 1.3.99.3), encoded by Psychrobacter_sp._S40_bc35__testmultiplegenomes.RAST.CDS.1471.
- ATP + Bicarbonate + 3-Methylbut-2-enoyl-CoA => H+ + ADP + Phosphate + 3-Methylglutaconyl-CoA in the cytosol. 3 Methylcrotonoyl CoA carbon dioxide ligase ADP forming (EC 6.4.1.4), encoded by Psychrobacter_sp._S40_bc35__testmultiplegenomes.RAST.CDS.1469 or Psychrobacter_sp._S40_bc35__testmultiplegenomes.RAST.CDS.1467.
- (S)-3-Hydroxy-2-methylbutyryl-CoA <=> H2O + Trans-2-Methylbut-2-enoyl-CoA in the cytosol. 2S 3S 3 Hydroxy 2 methylbutanoyl CoA hydro liase (EC 4.2.1.17), encoded by Psychrobacter_sp._S40_bc35__testmultiplegenomes.RAST.CDS.1918 or (Psychrobacter_sp._S40_bc35__testmultiplegenomes.RAST.CDS.2092 or Psychrobacter_sp._S40_bc35__testmultiplegenomes.RAST.CDS.616 or Psychrobacter_sp._S40_bc35__testmultiplegenomes.RAST.CDS.2280 or Psychrobacter_sp._S40_bc35__testmultiplegenomes.RAST.CDS.994 or Psychrobacter_sp._S40_bc35__testmultiplegenomes.RAST.CDS.1522).
- H2O + 2-Methylprop-2-enoyl-CoA <=> (S)-3-Hydroxyisobutyryl-CoA in the cytosol. S 3 Hydroxyisobutyryl CoA hydro lyase (EC 4.2.1.17), encoded by Psychrobacter_sp._S40_bc35__testmultiplegenomes.RAST.CDS.2280 or Psychrobacter_sp._S40_bc35__testmultiplegenomes.RAST.CDS.994 or Psychrobacter_sp._S40_bc35__testmultiplegenomes.RAST.CDS.1522 or Psychrobacter_sp._S40_bc35__testmultiplegenomes.RAST.CDS.2092 or Psychrobacter_sp._S40_bc35__testmultiplegenomes.RAST.CDS.616.
- H2O + (S)-3-Hydroxyisobutyryl-CoA => H+ + CoA + 3-Hydroxy-2-methylpropanoate in the cytosol. S 3 Hydroxyisobutyryl CoA hydrolase (EC 3.1.2.4), encoded by Psychrobacter_sp._S40_bc35__testmultiplegenomes.RAST.CDS.2352.

Subsystem: Valine, leucine and isoleucine degradation